EMBL GEMs Helicobacter rodentium ATCC 700285: Transport, Inner Membrane
Organism: Helicobacter rodentium ATCC 700285
92 reactions and 20 genes.
The model file names no subsystems; reactions are grouped by the subsystem or pathway that their identifiers have in BiGG, VMH, KEGG or MetaCyc, so a group may be only a fragment of its pathway.

reaction | equation | compartment | EC | gene rule | PMID
12DGR161tipp: 1,2 diacylglycerol transport via flipping (periplasm to cytoplasm, n-C16:1) | 1,2-Diacyl-sn-glycerol (dihexadec-9-enoyl, n-C16:1) [periplasm] => 1,2-Diacyl-sn-glycerol (dihexadec-9-enoyl, n-C16:1) [cytosol] | several | - | - | -
2AGPE120tipp: 2-Acyl-sn-glycero-3-phosphoethanolamine (n-C12:0) transporter via facilitated diffusion (periplasm) | 2-Acyl-sn-glycero-3-phosphoethanolamine (n-C12:0) [periplasm] => 2-Acyl-sn-glycero-3-phosphoethanolamine (n-C12:0) [cytosol] | several | - | - | -
2AGPE140tipp: 2-Acyl-sn-glycero-3-phosphoethanolamine (n-C14:0) transporter via facilitated diffusion (periplasm) | 2-Acyl-sn-glycero-3-phosphoethanolamine (n-C14:0) [periplasm] => 2-Acyl-sn-glycero-3-phosphoethanolamine (n-C14:0) [cytosol] | several | - | - | -
2AGPE141tipp: 2-Acyl-sn-glycero-3-phosphoethanolamine (n-C14:1) transporter via facilitated diffusion (periplasm) | 2-Acyl-sn-glycero-3-phosphoethanolamine (n-C14:1) [periplasm] => 2-Acyl-sn-glycero-3-phosphoethanolamine (n-C14:1) [cytosol] | several | - | - | -
2AGPE160tipp: 2-Acyl-sn-glycero-3-phosphoethanolamine (n-C16:0) transporter via facilitated diffusion (periplasm) | 2-Acyl-sn-glycero-3-phosphoethanolamine (n-C16:0) [periplasm] => 2-Acyl-sn-glycero-3-phosphoethanolamine (n-C16:0) [cytosol] | several | - | - | -
2AGPE180tipp: 2-Acyl-sn-glycero-3-phosphoethanolamine (n-C18:0) transporter via facilitated diffusion (periplasm) | 2-Acyl-sn-glycero-3-phosphoethanolamine (n-C18:0) [periplasm] => 2-Acyl-sn-glycero-3-phosphoethanolamine (n-C18:0) [cytosol] | several | - | - | -
2AGPE181tipp: 2-Acyl-sn-glycero-3-phosphoethanolamine (n-C18:1) transporter via facilitated diffusion (periplasm) | 2-Acyl-sn-glycero-3-phosphoethanolamine (n-C18:1) [periplasm] => 2-Acyl-sn-glycero-3-phosphoethanolamine (n-C18:1) [cytosol] | several | - | - | -
2AGPG120tipp: 2-Acyl-sn-glycero-3-phosphoglycerol (n-C12:0) transporter via facilitated diffusion (periplasm) | 2-Acyl-sn-glycero-3-phosphoglycerol (n-C12:0) [periplasm] => 2-Acyl-sn-glycero-3-phosphoglycerol (n-C12:0) [cytosol] | several | - | - | -
2AGPG140tipp: 2-Acyl-sn-glycero-3-phosphoglycerol (n-C14:0) transporter via facilitated diffusion (periplasm) | 2-Acyl-sn-glycero-3-phosphoglycerol (n-C14:0) [periplasm] => 2-Acyl-sn-glycero-3-phosphoglycerol (n-C14:0) [cytosol] | several | - | - | -
2AGPG141tipp: 2-Acyl-sn-glycero-3-phosphoglycerol (n-C14:1) transporter via facilitated diffusion (periplasm) | 2-Acyl-sn-glycero-3-phosphoglycerol (n-C14:1) [periplasm] => 2-Acyl-sn-glycero-3-phosphoglycerol (n-C14:1) [cytosol] | several | - | - | -
2AGPG160tipp: 2-Acyl-sn-glycero-3-phosphoglycerol (n-C16:0) transporter via facilitated diffusion (periplasm) | 2-Acyl-sn-glycero-3-phosphoglycerol (n-C16:0) [periplasm] => 2-Acyl-sn-glycero-3-phosphoglycerol (n-C16:0) [cytosol] | several | - | - | -
ACt2rpp: Acetate reversible transport via proton symport (periplasm) | Acetate [periplasm] + H+ [periplasm] <=> Acetate [cytosol] + H+ [cytosol] | several | - | - | -
ADEt2rpp: Adenine transport via proton symport (reversible) (periplasm) | Adenine [periplasm] + H+ [periplasm] <=> Adenine [cytosol] + H+ [cytosol] | several | - | WP_051604738.1 | -
ALAALAabcpp: D-alanyl-D-alanine (DalaDala) transport via ABC system (periplasm) | ATP [cytosol] + H2O [cytosol] + D-Alanyl-D-alanine [periplasm] => ADP [cytosol] + D-Alanyl-D-alanine [cytosol] + H+ [cytosol] + Phosphate [cytosol] | several | - | - | -
ARBt3ipp: L-arabinose transport via proton antiport (periplasm) | L-Arabinose [cytosol] + H+ [periplasm] => H+ [cytosol] + L-Arabinose [periplasm] | several | - | BS85_RS0107360 [WP_026944225_1] | -
ASO3t4pp: Arsenite transporter via sodium antiport (periplasm) | Arsenite [cytosol] + Sodium [periplasm] => Sodium [cytosol] + Arsenite [periplasm] | several | - | arsB [WP_026943540_1] | -
ASO3t8pp: Arsenite efflux via ATP hydrolysis (periplasm) | Arsenite [cytosol] + ATP [cytosol] + H2O [cytosol] => ADP [cytosol] + H+ [cytosol] + Phosphate [cytosol] + Arsenite [periplasm] | several | 3.6.3.16 | BS85_RS0105310 [WP_026943885_1] | -
ASPt2_3pp: L-asparate transport via proton symport (3 H) (periplasm) | L-Aspartate [periplasm] + 3 H+ [periplasm] => L-Aspartate [cytosol] + 3 H+ [cytosol] | several | - | BS85_RS0108325 [WP_026944378_1] or BS85_RS0102670 [WP_034551033_1] | -
BUTt2rpp: Butyrate transport via proton symport, reversible (periplasm) | Butyrate (n-C4:0) [periplasm] + H+ [periplasm] <=> Butyrate (n-C4:0) [cytosol] + H+ [cytosol] | several | - | - | -
CO2tpp: CO2 transporter via diffusion (periplasm) | CO2 [periplasm] <=> CO2 [cytosol] | several | - | none (spontaneous) | -
CRESt2ipp: P-cresol transport out via proton antiport (periplasm) | P-Cresol [cytosol] + H+ [periplasm] => H+ [cytosol] + P-Cresol [periplasm] | several | - | - | -
CYStpp: L-cysteine export via facilitated transport | L-Cysteine [cytosol] => L-Cysteine [periplasm] | several | - | BS85_RS0106305 [WP_026944051_1] | -
ETOHtrpp: Ethanol reversible transport via diffusion (periplasm) | Ethanol [periplasm] <=> Ethanol [cytosol] | several | - | none (spontaneous) | -
FEENTER2tpp: Enterochelin transport2 via ABC system periplasm | ATP [cytosol] + Enterochelin [cytosol] + H2O [cytosol] => ADP [cytosol] + H+ [cytosol] + Phosphate [cytosol] + Enterochelin [periplasm] | several | - | BS85_RS0108665 [WP_026944437_1] | -
FUMt2_3pp: Fumarate transport via proton symport (3 H) (periplasm) | Fumarate [periplasm] + 3 H+ [periplasm] => Fumarate [cytosol] + 3 H+ [cytosol] | several | - | BS85_RS0108325 [WP_026944378_1] or BS85_RS0102670 [WP_034551033_1] | -
SUCFUMtpp: Succinate:fumarate antiporter (periplasm) | Succinate [cytosol] + Fumarate [periplasm] <=> Fumarate [cytosol] + Succinate [periplasm] | several | - | BS85_RS0108325 [WP_026944378_1] or BS85_RS0102670 [WP_034551033_1] | -
SUCCt2_3pp: Succintate transport via proton symport (3 H) (periplasm) | 3 H+ [periplasm] + Succinate [periplasm] => 3 H+ [cytosol] + Succinate [cytosol] | several | - | BS85_RS0108325 [WP_026944378_1] or BS85_RS0102670 [WP_034551033_1] | -
SUCCt3pp: Succinate transport out via proton antiport (periplasm) | Succinate [cytosol] + H+ [periplasm] => H+ [cytosol] + Succinate [periplasm] | several | - | - | -
GLCURt2rpp: D-glucuronate transport via proton symport, reversible (periplasm) | D-Glucuronate [periplasm] + H+ [periplasm] <=> D-Glucuronate [cytosol] + H+ [cytosol] | several | - | - | -
GLYC3Pt6pp: Glycerol-3-phosphate : phosphate antiporter (periplasm) | Phosphate [cytosol] + Glycerol 3-phosphate [periplasm] => Glycerol 3-phosphate [cytosol] + Phosphate [periplasm] | several | - | - | -
GLYCtpp: Glycerol transport via channel (periplasm) | Glycerol [cytosol] <=> Glycerol [periplasm] | several | - | none (spontaneous) | -
GUAt2pp: Guanine transport in via proton symport (periplasm) | Guanine [periplasm] + H+ [periplasm] => Guanine [cytosol] + H+ [cytosol] | several | - | WP_051604738.1 | -
H2Otpp: H2O transport via diffusion (periplasm) | H2O [periplasm] <=> H2O [cytosol] | several | - | none (spontaneous) | -
H2tpp: Hydrogen transport diffusion (periplasm) | H2 [periplasm] <=> H2 [cytosol] | several | - | none (spontaneous) | -
HXANt2pp: Hypoxanthine transport in via proton symport (periplasm) | H+ [periplasm] + Hypoxanthine [periplasm] => H+ [cytosol] + Hypoxanthine [cytosol] | several | - | WP_051604738.1 | -
ILEt2rpp: L-isoleucine reversible transport via proton symport (periplasm) | H+ [periplasm] + L-Isoleucine [periplasm] <=> H+ [cytosol] + L-Isoleucine [cytosol] | several | - | - | -
K2L4Aabcpp: KDO(2)-lipid IV A transport via ABC system (periplasm) | ATP [cytosol] + H2O [cytosol] + KDO(2)-lipid IV(A) [cytosol] => ADP [cytosol] + H+ [cytosol] + Phosphate [cytosol] + KDO(2)-lipid IV(A) [periplasm] | several | - | BS85_RS0102230 [WP_026943375_1] or BS85_RS0108665 [WP_026944437_1] | -
LEUabcpp: L-leucine transport via ABC system (periplasm) | ATP [cytosol] + H2O [cytosol] + L-Leucine [periplasm] => ADP [cytosol] + H+ [cytosol] + L-Leucine [cytosol] + Phosphate [cytosol] | several | - | - | -
LEUt2rpp: L-leucine reversible transport via proton symport (periplasm) | H+ [periplasm] + L-Leucine [periplasm] <=> H+ [cytosol] + L-Leucine [cytosol] | several | - | - | -
LYSt3pp: L-lysine transport out via proton antiport (cytoplasm to periplasm) | L-Lysine [cytosol] + H+ [periplasm] => H+ [cytosol] + L-Lysine [periplasm] | several | - | WP_084310292.1 | -
MALt2_3pp: Malate transport via proton symport (3 H) (periplasm) | 3 H+ [periplasm] + L-Malate [periplasm] => 3 H+ [cytosol] + L-Malate [cytosol] | several | - | BS85_RS0108325 [WP_026944378_1] or BS85_RS0102670 [WP_034551033_1] | -
MEOHtrpp: Methanol reversible transport via diffusion (periplasm) | Methanol [periplasm] <=> Methanol [cytosol] | several | - | none (spontaneous) | -
OXFOt4pp: Oxalate:Formate antiporter (periplasm) | Formate [cytosol] + Oxalate [periplasm] <=> Oxalate [cytosol] + Formate [periplasm] | several | - | - | -
PA120abcpp: Phosphatidate transport via ABC system (n-C12:0, periplasm) | ATP [cytosol] + H2O [cytosol] + 1,2-didodecanoyl-sn-glycerol 3-phosphate [cytosol] => ADP [cytosol] + H+ [cytosol] + Phosphate [cytosol] + 1,2-didodecanoyl-sn-glycerol 3-phosphate [periplasm] | several | - | BS85_RS0102230 [WP_026943375_1] or BS85_RS0108665 [WP_026944437_1] | -
PA140abcpp: Phosphatidate transport via ABC system (n-C14:0, periplasm) | ATP [cytosol] + H2O [cytosol] + 1,2-ditetradecanoyl-sn-glycerol 3-phosphate [cytosol] => ADP [cytosol] + H+ [cytosol] + Phosphate [cytosol] + 1,2-ditetradecanoyl-sn-glycerol 3-phosphate [periplasm] | several | - | BS85_RS0102230 [WP_026943375_1] or BS85_RS0108665 [WP_026944437_1] | -
PA141abcpp: Phosphatidate transport via ABC system (n-C14:1, periplasm) | ATP [cytosol] + H2O [cytosol] + 1,2-ditetradec-7-enoyl-sn-glycerol 3-phosphate [cytosol] => ADP [cytosol] + H+ [cytosol] + Phosphate [cytosol] + 1,2-ditetradec-7-enoyl-sn-glycerol 3-phosphate [periplasm] | several | - | BS85_RS0102230 [WP_026943375_1] or BS85_RS0108665 [WP_026944437_1] | -
PA160abcpp: Phosphatidate transport via ABC system (n-C16:0, periplasm) | ATP [cytosol] + H2O [cytosol] + 1,2-dihexadecanoyl-sn-glycerol 3-phosphate [cytosol] => ADP [cytosol] + H+ [cytosol] + Phosphate [cytosol] + 1,2-dihexadecanoyl-sn-glycerol 3-phosphate [periplasm] | several | - | BS85_RS0102230 [WP_026943375_1] or BS85_RS0108665 [WP_026944437_1] | -
PA161abcpp: Phosphatidate transport via ABC system (n-C16:1, periplasm) | ATP [cytosol] + H2O [cytosol] + 1,2-dihexadec-9-enoyl-sn-glycerol 3-phosphate [cytosol] => ADP [cytosol] + H+ [cytosol] + Phosphate [cytosol] + 1,2-dihexadec-9-enoyl-sn-glycerol 3-phosphate [periplasm] | several | - | BS85_RS0102230 [WP_026943375_1] or BS85_RS0108665 [WP_026944437_1] | -
PA180abcpp: Phosphatidate transport via ABC system (n-C18:0, periplasm) | ATP [cytosol] + H2O [cytosol] + 1,2-dioctadecanoyl-sn-glycerol 3-phosphate [cytosol] => ADP [cytosol] + H+ [cytosol] + Phosphate [cytosol] + 1,2-dioctadecanoyl-sn-glycerol 3-phosphate [periplasm] | several | - | BS85_RS0102230 [WP_026943375_1] or BS85_RS0108665 [WP_026944437_1] | -
PA181abcpp: Phosphatidate transport via ABC system (n-C18:1, periplasm) | ATP [cytosol] + H2O [cytosol] + 1,2-dioctadec-11-enoyl-sn-glycerol 3-phosphate [cytosol] => ADP [cytosol] + H+ [cytosol] + Phosphate [cytosol] + 1,2-dioctadec-11-enoyl-sn-glycerol 3-phosphate [periplasm] | several | - | BS85_RS0102230 [WP_026943375_1] or BS85_RS0108665 [WP_026944437_1] | -
PE120abcpp: Phosphatidylethanolamine transport via ABC system (n-C12:0, periplasm) | ATP [cytosol] + H2O [cytosol] + Phosphatidylethanolamine (didodecanoyl, n-C12:0) [cytosol] => ADP [cytosol] + H+ [cytosol] + Phosphate [cytosol] + Phosphatidylethanolamine (didodecanoyl, n-C12:0) [periplasm] | several | - | BS85_RS0102230 [WP_026943375_1] or BS85_RS0108665 [WP_026944437_1] | -
PE140abcpp: Phosphatidylethanolamine transport via ABC system (n-C14:0, periplasm) | ATP [cytosol] + H2O [cytosol] + Phosphatidylethanolamine (ditetradecanoyl, n-C14:0) [cytosol] => ADP [cytosol] + H+ [cytosol] + Phosphate [cytosol] + Phosphatidylethanolamine (ditetradecanoyl, n-C14:0) [periplasm] | several | - | BS85_RS0102230 [WP_026943375_1] or BS85_RS0108665 [WP_026944437_1] | -
PE141abcpp: Phosphatidylethanolamine transport via ABC system (n-C14:1, periplasm) | ATP [cytosol] + H2O [cytosol] + Phosphatidylethanolamine (ditetradec-7-enoyl, n-C14:1) [cytosol] => ADP [cytosol] + H+ [cytosol] + Phosphate [cytosol] + Phosphatidylethanolamine (ditetradec-7-enoyl, n-C14:1) [periplasm] | several | - | BS85_RS0102230 [WP_026943375_1] or BS85_RS0108665 [WP_026944437_1] | -
PE160abcpp: Phosphatidylethanolamine transport via ABC system (n-C16:0, periplasm) | ATP [cytosol] + H2O [cytosol] + Phosphatidylethanolamine (dihexadecanoyl, n-C16:0) [cytosol] => ADP [cytosol] + H+ [cytosol] + Phosphate [cytosol] + Phosphatidylethanolamine (dihexadecanoyl, n-C16:0) [periplasm] | several | - | BS85_RS0102230 [WP_026943375_1] or BS85_RS0108665 [WP_026944437_1] | -
PE161abcpp: Phosphatidylethanolamine transport via ABC system (n-C16:1, periplasm) | ATP [cytosol] + H2O [cytosol] + Phosphatidylethanolamine (dihexadec-9enoyl, n-C16:1) [cytosol] => ADP [cytosol] + H+ [cytosol] + Phosphate [cytosol] + Phosphatidylethanolamine (dihexadec-9enoyl, n-C16:1) [periplasm] | several | - | BS85_RS0102230 [WP_026943375_1] or BS85_RS0108665 [WP_026944437_1] | -
PE180abcpp: Phosphatidylethanolamine transport via ABC system (n-C18:0, periplasm) | ATP [cytosol] + H2O [cytosol] + Phosphatidylethanolamine (dioctadecanoyl, n-C18:0) [cytosol] => ADP [cytosol] + H+ [cytosol] + Phosphate [cytosol] + Phosphatidylethanolamine (dioctadecanoyl, n-C18:0) [periplasm] | several | - | BS85_RS0102230 [WP_026943375_1] or BS85_RS0108665 [WP_026944437_1] | -
PE181abcpp: Phosphatidylethanolamine transport via ABC system (n-C18:1, periplasm) | ATP [cytosol] + H2O [cytosol] + Phosphatidylethanolamine (dioctadec-11-enoyl, n-C18:1) [cytosol] => ADP [cytosol] + H+ [cytosol] + Phosphate [cytosol] + Phosphatidylethanolamine (dioctadec-11-enoyl, n-C18:1) [periplasm] | several | - | BS85_RS0102230 [WP_026943375_1] or BS85_RS0108665 [WP_026944437_1] | -
PG120abcpp: Phosphatidylglycerol transport via ABC system (n-C12:0, periplasm) | ATP [cytosol] + H2O [cytosol] + Phosphatidylglycerol (didodecanoyl, n-C12:0) [cytosol] => ADP [cytosol] + H+ [cytosol] + Phosphate [cytosol] + Phosphatidylglycerol (didodecanoyl, n-C12:0) [periplasm] | several | - | BS85_RS0102230 [WP_026943375_1] or BS85_RS0108665 [WP_026944437_1] | -
PG140abcpp: Phosphatidylglycerol transport via ABC system (n-C14:0, periplasm) | ATP [cytosol] + H2O [cytosol] + Phosphatidylglycerol (ditetradecanoyl, n-C14:0) [cytosol] => ADP [cytosol] + H+ [cytosol] + Phosphate [cytosol] + Phosphatidylglycerol (ditetradecanoyl, n-C14:0) [periplasm] | several | - | BS85_RS0102230 [WP_026943375_1] or BS85_RS0108665 [WP_026944437_1] | -
PG141abcpp: Phosphatidylglycerol transport via ABC system (n-C14:1, periplasm) | ATP [cytosol] + H2O [cytosol] + Phosphatidylglycerol (ditetradec-7-enoyl, n-C14:1) [cytosol] => ADP [cytosol] + H+ [cytosol] + Phosphate [cytosol] + Phosphatidylglycerol (ditetradec-7-enoyl, n-C14:1) [periplasm] | several | - | BS85_RS0102230 [WP_026943375_1] or BS85_RS0108665 [WP_026944437_1] | -
PG160abcpp: Phosphatidylglycerol transport via ABC system (n-C16:0, periplasm) | ATP [cytosol] + H2O [cytosol] + Phosphatidylglycerol (dihexadecanoyl, n-C16:0) [cytosol] => ADP [cytosol] + H+ [cytosol] + Phosphate [cytosol] + Phosphatidylglycerol (dihexadecanoyl, n-C16:0) [periplasm] | several | - | BS85_RS0102230 [WP_026943375_1] or BS85_RS0108665 [WP_026944437_1] | -
PG161abcpp: Phosphatidylglycerol transport via ABC system (n-C16:1, periplasm) | ATP [cytosol] + H2O [cytosol] + Phosphatidylglycerol (dihexadec-9-enoyl, n-C16:1) [cytosol] => ADP [cytosol] + H+ [cytosol] + Phosphate [cytosol] + Phosphatidylglycerol (dihexadec-9-enoyl, n-C16:1) [periplasm] | several | - | BS85_RS0102230 [WP_026943375_1] or BS85_RS0108665 [WP_026944437_1] | -
PG180abcpp: Phosphatidylglycerol transport via ABC system (n-C18:0, periplasm) | ATP [cytosol] + H2O [cytosol] + Phosphatidylglycerol (dioctadecanoyl, n-C18:0) [cytosol] => ADP [cytosol] + H+ [cytosol] + Phosphate [cytosol] + Phosphatidylglycerol (dioctadecanoyl, n-C18:0) [periplasm] | several | - | BS85_RS0102230 [WP_026943375_1] or BS85_RS0108665 [WP_026944437_1] | -
PG181abcpp: Phosphatidylglycerol transport via ABC system (n-C18:1, periplasm) | ATP [cytosol] + H2O [cytosol] + Phosphatidylglycerol (dioctadec-11-enoyl, n-C18:1) [cytosol] => ADP [cytosol] + H+ [cytosol] + Phosphate [cytosol] + Phosphatidylglycerol (dioctadec-11-enoyl, n-C18:1) [periplasm] | several | - | BS85_RS0102230 [WP_026943375_1] or BS85_RS0108665 [WP_026944437_1] | -
PHEMEabcpp: Protoheme transport via ABC system (periplasm) | ATP [cytosol] + H2O [cytosol] + Protoheme [cytosol] => ADP [cytosol] + H+ [cytosol] + Phosphate [cytosol] + Protoheme [periplasm] | several | 3.6.3.41 | tgt [WP_026944533_1] and secD [WP_026944588_1] and yajC [WP_026944589_1] | -
PPAt4pp: Na+/Propionate symporter (periplasm) | Sodium [periplasm] + Propionate (n-C3:0) [periplasm] => Sodium [cytosol] + Propionate (n-C3:0) [cytosol] | several | - | - | -
PTRCabcpp: Putrescine transport via ABC system (periplasm) | ATP [cytosol] + H2O [cytosol] + Putrescine [periplasm] => ADP [cytosol] + H+ [cytosol] + Phosphate [cytosol] + Putrescine [cytosol] | several | 3.6.3.31 | BS85_RS0107325 [WP_026944218_1] | -
PYRt2rpp: Pyruvate reversible transport via proton symport (periplasm) | H+ [periplasm] + Pyruvate [periplasm] <=> H+ [cytosol] + Pyruvate [cytosol] | several | - | - | -
SALCHS4abcpp: Salmochelin S4 transport via ABC system periplasm | ATP [cytosol] + H2O [cytosol] + Salmochelin-S4 [cytosol] => ADP [cytosol] + H+ [cytosol] + Phosphate [cytosol] + Salmochelin-S4 [periplasm] | several | - | BS85_RS0108665 [WP_026944437_1] | -
SPMDt3pp: Spermidine transport out via proton antiport (periplasm) | Spermidine [cytosol] + H+ [periplasm] => H+ [cytosol] + Spermidine [periplasm] | several | - | BS85_RS0102740 [WP_026943461_1] and BS85_RS10130 [WP_034551038_1] | -
TARTRDtpp: D Tartrate facilitated transport periplasm | D-tartrate [periplasm] <=> D-tartrate [cytosol] | several | - | - | -
TARTt2_3pp: D-tartrate transport via proton symport (3 H) (periplasm) | 3 H+ [periplasm] + D-tartrate [periplasm] => 3 H+ [cytosol] + D-tartrate [cytosol] | several | - | BS85_RS0102670 [WP_034551033_1] | -
TOLtpp: Toluene transport via diffusion | Toluene [periplasm] <=> Toluene [cytosol] | several | - | - | -
TRPt2rpp: L-tryptophan reversible transport via proton symport (periplasm) | H+ [periplasm] + L-Tryptophan [periplasm] <=> H+ [cytosol] + L-Tryptophan [cytosol] | several | - | BS85_RS0108060 [WP_026944334_1] | -
UHBZ1t_pp: UHBZ1t LPAREN pp RPAREN | H+ [periplasm] + 4-Hydroxybenzoate [periplasm] <=> 4-Hydroxybenzoate [cytosol] + H+ [cytosol] | several | - | - | -
VALt2rpp: L-valine reversible transport via proton symport (periplasm) | H+ [periplasm] + L-Valine [periplasm] <=> H+ [cytosol] + L-Valine [cytosol] | several | - | - | -
ARGabcpp: L-arginine transport via ABC system (periplasm) | ATP [cytosol] + H2O [cytosol] + L-Arginine [periplasm] => ADP [cytosol] + L-Arginine [cytosol] + H+ [cytosol] + Phosphate [cytosol] | several | 3.6.3.21 | - | -
ARGt3pp: L-arginine transport out via proton antiport (cytoplasm to periplasm) | L-Arginine [cytosol] + H+ [periplasm] => H+ [cytosol] + L-Arginine [periplasm] | several | - | WP_084310292.1 | -
ASO4rt2rpp: Arsenate reversible transport via symport (periplasm) | H+ [periplasm] + Arsenate [periplasm] <=> Arsenate [cytosol] + H+ [cytosol] | several | - | - | -
ASO4t4pp: Arsenate transporter via sodium antiport (periplasm) | Arsenate [cytosol] + Sodium [periplasm] => Sodium [cytosol] + Arsenate [periplasm] | several | - | arsB [WP_026943540_1] | -
DARBt2rpp: D-arabinose transport via proton symport (periplasm) | H+ [periplasm] + D Arabinose [periplasm] => H+ [cytosol] + D Arabinose [cytosol] | several | - | - | -
DARBt3ipp: D-arabinose transport via proton antiport (periplasm) | H+ [periplasm] + D Arabinose [cytosol] => H+ [cytosol] + D Arabinose [periplasm] | several | - | BS85_RS0107360 [WP_026944225_1] | -
GTHRDabc2pp: Glutathione export via ABC system (cytoplasm to periplasm) | ATP [cytosol] + Reduced glutathione [cytosol] + H2O [cytosol] => ADP [cytosol] + H+ [cytosol] + Phosphate [cytosol] + Reduced glutathione [periplasm] | several | - | BS85_RS0108665 [WP_026944437_1] | -
GTHRDabcpp: Reduced glutathione via ABC system (periplasm) | ATP [cytosol] + H2O [cytosol] + Reduced glutathione [periplasm] => ADP [cytosol] + Reduced glutathione [cytosol] + H+ [cytosol] + Phosphate [cytosol] | several | - | - | -
INDOLEt2pp: Indole transport via proton symport, irreversible (periplasm) | H+ [cytosol] + Indole [cytosol] => H+ [periplasm] + Indole [periplasm] | several | - | BS85_RS10495 [WP_034551403_1] or (BS85_RS0107140 [WP_026944188_1] and BS85_RS10495 [WP_034551403_1]) | -
INDOLEt2rpp: Indole transport via proton symport, reversible (periplasm) | H+ [periplasm] + Indole [periplasm] <=> H+ [cytosol] + Indole [cytosol] | several | - | BS85_RS0108060 [WP_026944334_1] | -
LCTSt3ipp: Lactose transport via proton aniport (periplasm) | Lactose [cytosol] + H+ [periplasm] => H+ [cytosol] + Lactose [periplasm] | several | - | BS85_RS0107360 [WP_026944225_1] | -
LCTStpp: Lactose transport via proton symport (periplasm) | H+ [periplasm] + Lactose [periplasm] <=> H+ [cytosol] + Lactose [cytosol] | several | - | - | -
MELIBt2pp: Melibiose transport in via symport (periplasm) | H+ [periplasm] + Melibiose [periplasm] => H+ [cytosol] + Melibiose [cytosol] | several | - | - | -
MELIBt3ipp: Melibiose transport in via antiport (periplasm) | Melibiose [cytosol] + H+ [periplasm] => H+ [cytosol] + Melibiose [periplasm] | several | - | BS85_RS0107360 [WP_026944225_1] | -
THRt2pp: L-threonine efflux transport via proton antiport (periplasm) | L-Threonine [cytosol] + H+ [periplasm] => H+ [cytosol] + L-Threonine [periplasm] | several | - | BS85_RS0104300 [WP_026943724_1] | -
THRt2rpp: L-threonine reversible transport via proton symport (periplasm) | H+ [periplasm] + L-Threonine [periplasm] <=> H+ [cytosol] + L-Threonine [cytosol] | several | - | - | -

Genes: WP_051604738.1, BS85_RS0107360, WP_084310292.1, arsB, BS85_RS0105310, BS85_RS0108325, BS85_RS0102670, BS85_RS0106305, BS85_RS0108665, BS85_RS10495, BS85_RS0107140, BS85_RS0108060, BS85_RS0102230, tgt, secD, yajC, BS85_RS0107325, BS85_RS0102740, BS85_RS10130, BS85_RS0104300